One subsystem of blankName (saracardoso/Metabolic_Models), a genome-scale metabolic model of Homo sapiens: 4034 reactions and 586 genes (part 20 of 21).

3896. Transport of 1-Stearoylglycerophosphoethanolamine, EC 3.6.3.1
   ATP [cytosol] + H2O [cytosol] + 1-Stearoylglycerophosphoethanolamine [cytosol] => ADP [cytosol] + H+ [cytosol] + Pi [cytosol] + 1-Stearoylglycerophosphoethanolamine [extracellular]
   Genes: ATP11A or ATP11C
   Evidence: PMID 25947375 Closed in the default model.

3897. Transport of 1-Stearoylglycerophosphoethanolamine, Vescicular, EC 3.6.3.1
   1-Stearoylglycerophosphoethanolamine [extracellular] => 1-Stearoylglycerophosphoethanolamine [cytosol]
   Evidence: PMID 10856719 Closed in the default model.

3898. Transport of Sphingomyelin (D18:0/24:1)
   Sm (D18:0/24:1), Sphingomyelin [cytosol] => Sm (D18:0/24:1), Sphingomyelin [extracellular] Closed in the default model.

3899. Transport of Sphingomyelin (D18:0/24:1) Vescicular Transport, EC 3.6.3.1
   Sm (D18:0/24:1), Sphingomyelin [extracellular] => Sm (D18:0/24:1), Sphingomyelin [cytosol]
   Evidence: PMID 11581500, 10856719 Closed in the default model.

3900. Transport of Sphingomyelin (D18:0/24:1), Active Transport, EC 3.6.3.44
   ATP [cytosol] + H2O [cytosol] + Sm (D18:0/24:1), Sphingomyelin [cytosol] => ADP [cytosol] + H+ [cytosol] + Pi [cytosol] + Sm (D18:0/24:1), Sphingomyelin [extracellular]
   Genes: ABCB1 or ABCC1 Closed in the default model.

3901. Transport of Sphingomyelin (D18:1/14:0)
   Sm (D18:1/14:0), Sphingomyelin [cytosol] => Sm (D18:1/14:0), Sphingomyelin [extracellular] Closed in the default model.

3902. Transport of Sphingomyelin (D18:1/14:0), Vescicular Transport, EC 3.6.3.1
   Sm (D18:1/14:0), Sphingomyelin [extracellular] => Sm (D18:1/14:0), Sphingomyelin [cytosol]
   Evidence: PMID 11581500, 10856719 Closed in the default model.

3903. Transport of Sphingomyelin (D18:1/14:0), Active Transport, EC 3.6.3.44
   ATP [cytosol] + H2O [cytosol] + Sm (D18:1/14:0), Sphingomyelin [cytosol] => ADP [cytosol] + H+ [cytosol] + Pi [cytosol] + Sm (D18:1/14:0), Sphingomyelin [extracellular]
   Genes: ABCB1 or ABCC1 Closed in the default model.

3904. Transport of Sphingomyelin (D18:1/15:0)
   Sm (D18:1/15:0), Sphingomyelin [cytosol] => Sm (D18:1/15:0), Sphingomyelin [extracellular] Closed in the default model.

3905. Transport of Sphingomyelin (D18:1/15:0), Vescicular Transport, EC 3.6.3.1
   Sm (D18:1/15:0), Sphingomyelin [extracellular] => Sm (D18:1/15:0), Sphingomyelin [cytosol]
   Evidence: PMID 11581500, 10856719 Closed in the default model.

3906. Transport of Sphingomyelin (D18:1/15:0), Active Transport, EC 3.6.3.44
   ATP [cytosol] + H2O [cytosol] + Sm (D18:1/15:0), Sphingomyelin [cytosol] => ADP [cytosol] + H+ [cytosol] + Pi [cytosol] + Sm (D18:1/15:0), Sphingomyelin [extracellular]
   Genes: ABCB1 or ABCC1 Closed in the default model.

3907. Transport of Sphingomyelin (D18:1/16:0)
   Sm (D18:1/16:0), Sphingomyelin [cytosol] => Sm (D18:1/16:0), Sphingomyelin [extracellular] Closed in the default model.

3908. Transport of Sphingomyelin (D18:1/16:0), Vescicular Transport, EC 3.6.3.1
   Sm (D18:1/16:0), Sphingomyelin [extracellular] => Sm (D18:1/16:0), Sphingomyelin [cytosol]
   Evidence: PMID 11581500, 10856719 Closed in the default model.

3909. Transport of Sphingomyelin (D18:1/16:0), Active Transport, EC 3.6.3.44
   ATP [cytosol] + H2O [cytosol] + Sm (D18:1/16:0), Sphingomyelin [cytosol] => ADP [cytosol] + H+ [cytosol] + Pi [cytosol] + Sm (D18:1/16:0), Sphingomyelin [extracellular]
   Genes: ABCB1 or ABCC1 Closed in the default model.

3910. Transport of Sphingomyelin (D18:1/16:1)
   Sm (D18:1/16:1), Sphingomyelin [cytosol] => Sm (D18:1/16:1), Sphingomyelin [extracellular] Closed in the default model.

3911. Transport of Sphingomyelin (D18:1/16:1), Vescicular Transport, EC 3.6.3.1
   Sm (D18:1/16:1), Sphingomyelin [extracellular] => Sm (D18:1/16:1), Sphingomyelin [cytosol]
   Evidence: PMID 11581500, 10856719 Closed in the default model.

3912. Transport of Sphingomyelin (D18:1/16:1), Active Transport, EC 3.6.3.44
   ATP [cytosol] + H2O [cytosol] + Sm (D18:1/16:1), Sphingomyelin [cytosol] => ADP [cytosol] + H+ [cytosol] + Pi [cytosol] + Sm (D18:1/16:1), Sphingomyelin [extracellular]
   Genes: ABCB1 or ABCC1 Closed in the default model.

3913. Transport of Sphingomyelin (D18:1/17:0), EC 2.3.1.13
   Sm (D18:1/17:0), Sphingomyelin [cytosol] => Sm (D18:1/17:0), Sphingomyelin [extracellular] Closed in the default model.

3914. Transport of Sphingomyelin (D18:1/17:0), Vescicular, EC 3.6.3.1
   Sm (D18:1/17:0), Sphingomyelin [extracellular] => Sm (D18:1/17:0), Sphingomyelin [cytosol]
   Evidence: PMID 11581500, 10856719 Closed in the default model.

3915. Transport of Sphingomyelin (D18:1/17:0), Active, EC 3.6.3.44
   ATP [cytosol] + H2O [cytosol] + Sm (D18:1/17:0), Sphingomyelin [cytosol] => ADP [cytosol] + H+ [cytosol] + Pi [cytosol] + Sm (D18:1/17:0), Sphingomyelin [extracellular]
   Genes: ABCB1 or ABCC1 Closed in the default model.

3916. Transport of Sphingomyelin (D18:1/18:0)
   Sm (D18:1/18:0), Sphingomyelin [cytosol] => Sm (D18:1/18:0), Sphingomyelin [extracellular] Closed in the default model.

3917. Transport of Sphingomyelin (D18:1/18:0), Vescicular
   Sm (D18:1/18:0), Sphingomyelin [extracellular] => Sm (D18:1/18:0), Sphingomyelin [cytosol]
   Evidence: PMID 11581500, 10856719 Closed in the default model.

3918. Transport of Sphingomyelin (D18:1/18:0), Active, EC 3.6.3.44
   ATP [cytosol] + H2O [cytosol] + Sm (D18:1/18:0), Sphingomyelin [cytosol] => ADP [cytosol] + H+ [cytosol] + Pi [cytosol] + Sm (D18:1/18:0), Sphingomyelin [extracellular]
   Genes: ABCB1 or ABCC1 Closed in the default model.

3919. Transport of Sphingomyelin (D18:1/18:1)
   Sm (D18:1/18:1), Sphingomyelin [cytosol] => Sm (D18:1/18:1), Sphingomyelin [extracellular] Closed in the default model.

3920. Transport of Sphingomyelin (D18:1/18:1), Vescicular
   Sm (D18:1/18:1), Sphingomyelin [extracellular] => Sm (D18:1/18:1), Sphingomyelin [cytosol]
   Evidence: PMID 11581500, 10856719 Closed in the default model.

3921. Transport of Sphingomyelin (D18:1/18:1), Active, EC 3.6.3.44
   ATP [cytosol] + H2O [cytosol] + Sm (D18:1/18:1), Sphingomyelin [cytosol] => ADP [cytosol] + H+ [cytosol] + Pi [cytosol] + Sm (D18:1/18:1), Sphingomyelin [extracellular]
   Genes: ABCB1 or ABCC1 Closed in the default model.

3922. Transport of Sphingomyelin (D18:1/20:0)
   Sm (D18:1/20:0), Sphingomyelin [cytosol] => Sm (D18:1/20:0), Sphingomyelin [extracellular] Closed in the default model.

3923. Transport of Sphingomyelin (D18:1/20:0), Vescicular
   Sm (D18:1/20:0), Sphingomyelin [extracellular] => Sm (D18:1/20:0), Sphingomyelin [cytosol]
   Evidence: PMID 11581500, 10856719 Closed in the default model.

3924. Transport of Sphingomyelin (D18:1/20:0), Active, EC 3.6.3.44
   ATP [cytosol] + H2O [cytosol] + Sm (D18:1/20:0), Sphingomyelin [cytosol] => ADP [cytosol] + H+ [cytosol] + Pi [cytosol] + Sm (D18:1/20:0), Sphingomyelin [extracellular]
   Genes: ABCB1 or ABCC1 Closed in the default model.

3925. Transport of Sphingomyelin (D18:1/20:1)
   Sm (D18:1/20:1), Sphingomyelin [cytosol] => Sm (D18:1/20:1), Sphingomyelin [extracellular] Closed in the default model.

3926. Transport of Sphingomyelin (D18:1/20:1), Vescicular
   Sm (D18:1/20:1), Sphingomyelin [extracellular] => Sm (D18:1/20:1), Sphingomyelin [cytosol]
   Evidence: PMID 11581500, 10856719 Closed in the default model.

3927. Transport of Sphingomyelin (D18:1/20:1), Active, EC 3.6.3.44
   ATP [cytosol] + H2O [cytosol] + Sm (D18:1/20:1), Sphingomyelin [cytosol] => ADP [cytosol] + H+ [cytosol] + Pi [cytosol] + Sm (D18:1/20:1), Sphingomyelin [extracellular]
   Genes: ABCB1 or ABCC1 Closed in the default model.

3928. Transport of Sphingomyelin (D18:1/21:0)
   Sm (D18:1/21:0), Sphingomyelin [cytosol] => Sm (D18:1/21:0), Sphingomyelin [extracellular] Closed in the default model.

3929. Transport of Sphingomyelin (D18:1/21:0), Vescicular
   Sm (D18:1/21:0), Sphingomyelin [extracellular] => Sm (D18:1/21:0), Sphingomyelin [cytosol]
   Evidence: PMID 11581500, 10856719 Closed in the default model.

3930. Transport of Sphingomyelin (D18:1/21:0), Active, EC 3.6.3.44
   ATP [cytosol] + H2O [cytosol] + Sm (D18:1/21:0), Sphingomyelin [cytosol] => ADP [cytosol] + H+ [cytosol] + Pi [cytosol] + Sm (D18:1/21:0), Sphingomyelin [extracellular]
   Genes: ABCB1 or ABCC1 Closed in the default model.

3931. Transport of Sphingomyelin (D18:1/22:0)
   Sm (D18:1/22:0), Sphingomyelin [cytosol] => Sm (D18:1/22:0), Sphingomyelin [extracellular] Closed in the default model.

3932. Transport of Sphingomyelin (D18:1/22:0), Vescicular Transport
   Sm (D18:1/22:0), Sphingomyelin [extracellular] => Sm (D18:1/22:0), Sphingomyelin [cytosol]
   Evidence: PMID 11581500, 10856719 Closed in the default model.

3933. Transport of Sphingomyelin (D18:1/22:0), Active Transport, EC 3.6.3.44
   ATP [cytosol] + H2O [cytosol] + Sm (D18:1/22:0), Sphingomyelin [cytosol] => ADP [cytosol] + H+ [cytosol] + Pi [cytosol] + Sm (D18:1/22:0), Sphingomyelin [extracellular]
   Genes: ABCB1 or ABCC1 Closed in the default model.

3934. Transport of Sphingomyelin (D18:1/22:1), EC 2.3.1.13
   Sm (D18:1/22:1), Sphingomyelin [cytosol] => Sm (D18:1/22:1), Sphingomyelin [extracellular] Closed in the default model.

3935. Transport of Sphingomyelin (D18:1/22:1), Vescicular
   Sm (D18:1/22:1), Sphingomyelin [extracellular] => Sm (D18:1/22:1), Sphingomyelin [cytosol]
   Evidence: PMID 11581500, 10856719 Closed in the default model.

3936. Transport of Sphingomyelin (D18:1/22:1), Active, EC 3.6.3.44
   ATP [cytosol] + H2O [cytosol] + Sm (D18:1/22:1), Sphingomyelin [cytosol] => ADP [cytosol] + H+ [cytosol] + Pi [cytosol] + Sm (D18:1/22:1), Sphingomyelin [extracellular]
   Genes: ABCB1 or ABCC1 Closed in the default model.

3937. Transport of Sphingomyelin (D18:1/23:0)
   Sm (D18:1/23:0), Sphingomyelin [cytosol] => Sm (D18:1/23:0), Sphingomyelin [extracellular] Closed in the default model.

3938. Transport of Sphingomyelin (D18:1/23:0), Vescicular
   Sm (D18:1/23:0), Sphingomyelin [extracellular] => Sm (D18:1/23:0), Sphingomyelin [cytosol]
   Evidence: PMID 11581500, 10856719 Closed in the default model.

3939. Transport of Sphingomyelin (D18:1/23:0), Active, EC 3.6.3.44
   ATP [cytosol] + H2O [cytosol] + Sm (D18:1/23:0), Sphingomyelin [cytosol] => ADP [cytosol] + H+ [cytosol] + Pi [cytosol] + Sm (D18:1/23:0), Sphingomyelin [extracellular]
   Genes: ABCB1 or ABCC1 Closed in the default model.

3940. Transport of Sphingomyelin (D18:0/24:0)
   Sm (D18:0/24:0), Sphingomyelin [cytosol] => Sm (D18:0/24:0), Sphingomyelin [extracellular] Closed in the default model.

3941. Transport of Sphingomyelin (D18:0/24:0), Vescicular Transport
   Sm (D18:0/24:0), Sphingomyelin [extracellular] => Sm (D18:0/24:0), Sphingomyelin [cytosol]
   Evidence: PMID 11581500, 10856719 Closed in the default model.

3942. Transport of Sphingomyelin (D18:0/24:0), Active Transport, EC 3.6.3.44
   ATP [cytosol] + H2O [cytosol] + Sm (D18:0/24:0), Sphingomyelin [cytosol] => ADP [cytosol] + H+ [cytosol] + Pi [cytosol] + Sm (D18:0/24:0), Sphingomyelin [extracellular]
   Genes: ABCB1 or ABCC1 Closed in the default model.

3943. Transport of Sphingomyelin (D18:0/25:0)
   Sm (D18:0/25:0), Sphingomyelin [cytosol] => Sm (D18:0/25:0), Sphingomyelin [extracellular] Closed in the default model.

3944. Transport of Sphingomyelin (D18:0/25:0), Vescicular Transport
   Sm (D18:0/25:0), Sphingomyelin [extracellular] => Sm (D18:0/25:0), Sphingomyelin [cytosol]
   Evidence: PMID 11581500, 10856719 Closed in the default model.

3945. Transport of Sphingomyelin (D18:0/25:0), Active Transport, EC 3.6.3.44
   ATP [cytosol] + H2O [cytosol] + Sm (D18:0/25:0), Sphingomyelin [cytosol] => ADP [cytosol] + H+ [cytosol] + Pi [cytosol] + Sm (D18:0/25:0), Sphingomyelin [extracellular]
   Genes: ABCB1 or ABCC1 Closed in the default model.

3946. Transport of 2-Hydroxy-Isocaproate, Extracellular, Uptake, EC 3.6.3.44
   2-Hydroxy-Isocaproate [extracellular] => 2-Hydroxy-Isocaproate [cytosol] Closed in the default model.

3947. Transport of 2-Hydroxy-Isocaproate, Extracellular, Secretion
   2-Hydroxy-Isocaproate [cytosol] => 2-Hydroxy-Isocaproate [extracellular] Closed in the default model.

3948. Facilitated Diffusion via Aquaporin into Extracellular Space, EC 3.6.3.44
   methylamine [cytosol] => methylamine [extracellular]
   Genes: AQP8
   Evidence: PMID 15948717 Closed in the default model.

3949. Transport via Proton Antiport (Ammonium Transporter Rh Type C Or Type B) into Extracellular Space
   H+ [cytosol] + methylamine [extracellular] <=> H+ [extracellular] + methylamine [cytosol]
   Genes: RHBG or RHCG

3950. Uptake via Octn2 Transporter into Extracellular Space
   Na+ [extracellular] + hexadecenoylcarnitine(9) [extracellular] => hexadecenoylcarnitine(9) [cytosol] + Na+ [cytosol]
   Genes: SLC1A5 or SLC22A5
   Evidence: PMID 9685390, 11306651

3951. Passive Diffusion into Extracellular Space
   hexadecenoylcarnitine(9) [cytosol] => hexadecenoylcarnitine(9) [extracellular]
   Evidence: PMID 26037250 Closed in the default model.

3952. Transport As Vitamin D
   calcitriol [extracellular] => calcitriol [cytosol]
   Genes: NPC1L1 or SCARB1 or CD36

3953. Assumed Passive Diffusion into Extracellular Space
   calcitriol [cytosol] => calcitriol [extracellular] Closed in the default model.

3954. Transport of Apo B, Extracellular
   apoB100 [cytosol] => apoB100 [extracellular] Closed in the default model.

3955. Transport of Apo B, Extracellular
   apoB100 [extracellular] => apoB100 [cytosol] Closed in the default model.

3956. Transport of Apo C1, Extracellular
   apoC1 [cytosol] => apoC1 [extracellular]

3957. Transport of Apo C1, Extracellular
   apoC1 [extracellular] => apoC1 [cytosol] Closed in the default model.

3958. Transport of Apo C2, Extracellular
   apoC2 [cytosol] => apoC2 [extracellular] Closed in the default model.

3959. Transport of Apo C2, Extracellular
   apoC2 [extracellular] => apoC2 [cytosol] Closed in the default model.

3960. Transport of Apo C3, Extracellular
   apoC3 [cytosol] => apoC3 [extracellular] Closed in the default model.

3961. Transport of Apo C3, Extracellular
   apoC3 [extracellular] => apoC3 [cytosol] Closed in the default model.

3962. Transport of Apo E, Extracellular
   apoE [cytosol] => apoE [extracellular]

3963. Transport of Apo E, Extracellular
   apoE [extracellular] => apoE [cytosol] Closed in the default model.

3964. 12-Dehydrocholic acid ABC bile acid transporter
   ATP [cytosol] + H2O [cytosol] + 12-Dehydrocholic acid; 12-Oxodeoxycholic acid; 12oxo-3alpha,7alpha-Dihydroxy-5beta-cholan-24-oic acid [cytosol] => ADP [cytosol] + H+ [cytosol] + Pi [cytosol] + 12-Dehydrocholic acid; 12-Oxodeoxycholic acid; 12oxo-3alpha,7alpha-Dihydroxy-5beta-cholan-24-oic acid [extracellular]
   Genes: ABCC2 or ABCB11 or ABCC3 or ABCC4
   Evidence: PMID 25210150, 26579438, 23506869 Closed in the default model.

3965. 12-Dehydrocholic acid transport via bicarbonate countertransport
   HCO3- [cytosol] + 12-Dehydrocholic acid; 12-Oxodeoxycholic acid; 12oxo-3alpha,7alpha-Dihydroxy-5beta-cholan-24-oic acid [extracellular] => HCO3- [extracellular] + 12-Dehydrocholic acid; 12-Oxodeoxycholic acid; 12oxo-3alpha,7alpha-Dihydroxy-5beta-cholan-24-oic acid [cytosol]
   Genes: SLCO1B3 or SLCO1B1 or SLC51A or SLC51B
   Evidence: PMID 25210150, 26579438 Closed in the default model.

3966. 12-Dehydrocholic acid transport via sodium cotransport
   2 Na+ [extracellular] + 12-Dehydrocholic acid; 12-Oxodeoxycholic acid; 12oxo-3alpha,7alpha-Dihydroxy-5beta-cholan-24-oic acid [extracellular] => 2 Na+ [cytosol] + 12-Dehydrocholic acid; 12-Oxodeoxycholic acid; 12oxo-3alpha,7alpha-Dihydroxy-5beta-cholan-24-oic acid [cytosol]
   Genes: SLC10A1 or SLC10A2
   Evidence: PMID 25210150, 26579438 Closed in the default model.

3967. 3-Dehydrochenodeoxycholic acid ABC bile acid transporter
   ATP [cytosol] + H2O [cytosol] + 3-Dehydrochenodeoxychollyc acid; 7oxo-3alpha-hydroxy-5beta-cholan-24-oic acid [cytosol] => ADP [cytosol] + H+ [cytosol] + Pi [cytosol] + 3-Dehydrochenodeoxychollyc acid; 7oxo-3alpha-hydroxy-5beta-cholan-24-oic acid [extracellular]
   Genes: ABCC2 or ABCB11 or ABCC3 or ABCC4
   Evidence: PMID 25210150, 26579438, 23506869 Closed in the default model.

3968. 3-Dehydrochenodeoxycholic acid transport via bicarbonate countertransport
   HCO3- [cytosol] + 3-Dehydrochenodeoxychollyc acid; 7oxo-3alpha-hydroxy-5beta-cholan-24-oic acid [extracellular] => HCO3- [extracellular] + 3-Dehydrochenodeoxychollyc acid; 7oxo-3alpha-hydroxy-5beta-cholan-24-oic acid [cytosol]
   Genes: SLCO1B3 or SLCO1B1 or SLC51A or SLC51B
   Evidence: PMID 25210150, 26579438 Closed in the default model.

3969. 3-Dehydrochenodeoxycholic acid transport via sodium cotransport
   2 Na+ [extracellular] + 3-Dehydrochenodeoxychollyc acid; 7oxo-3alpha-hydroxy-5beta-cholan-24-oic acid [extracellular] => 2 Na+ [cytosol] + 3-Dehydrochenodeoxychollyc acid; 7oxo-3alpha-hydroxy-5beta-cholan-24-oic acid [cytosol]
   Genes: SLC10A1 or SLC10A2
   Evidence: PMID 25210150, 26579438 Closed in the default model.

3970. 3-Dehydrocholic acid  ABC bile acid transporter
   ATP [cytosol] + H2O [cytosol] + 3-Dehydrocholic acid; 3oxo-7alpha,12alpha-Dihydroxy-5beta-cholan-24-oic acid [cytosol] => ADP [cytosol] + H+ [cytosol] + Pi [cytosol] + 3-Dehydrocholic acid; 3oxo-7alpha,12alpha-Dihydroxy-5beta-cholan-24-oic acid [extracellular]
   Genes: ABCC2 or ABCB11 or ABCC3 or ABCC4
   Evidence: PMID 25210150, 26579438, 23506869 Closed in the default model.

3971. 3-Dehydrocholic acid  transport via bicarbonate countertransport
   HCO3- [cytosol] + 3-Dehydrocholic acid; 3oxo-7alpha,12alpha-Dihydroxy-5beta-cholan-24-oic acid [extracellular] => HCO3- [extracellular] + 3-Dehydrocholic acid; 3oxo-7alpha,12alpha-Dihydroxy-5beta-cholan-24-oic acid [cytosol]
   Genes: SLCO1B3 or SLCO1B1 or SLC51A or SLC51B
   Evidence: PMID 25210150, 26579438 Closed in the default model.

3972. 3-Dehydrocholic acid  transport via sodium cotransport
   2 Na+ [extracellular] + 3-Dehydrocholic acid; 3oxo-7alpha,12alpha-Dihydroxy-5beta-cholan-24-oic acid [extracellular] => 2 Na+ [cytosol] + 3-Dehydrocholic acid; 3oxo-7alpha,12alpha-Dihydroxy-5beta-cholan-24-oic acid [cytosol]
   Genes: SLC10A1 or SLC10A2
   Evidence: PMID 25210150, 26579438 Closed in the default model.

3973. 3-dehydro-deoxycholic acid ABC bile acid transporter
   ATP [cytosol] + H2O [cytosol] + 3-dehydro-Deoxycholate [cytosol] => ADP [cytosol] + H+ [cytosol] + Pi [cytosol] + 3-dehydro-Deoxycholate [extracellular]
   Genes: ABCC2 or ABCB11 or ABCC3
   Evidence: PMID 25210150, 26579438 Closed in the default model.

3974. 3-dehydro-deoxycholic acid transport via bicarbonate countertransport
   HCO3- [cytosol] + 3-dehydro-Deoxycholate [extracellular] => HCO3- [extracellular] + 3-dehydro-Deoxycholate [cytosol]
   Genes: SLCO1B3 or SLCO1B1 or SLC51A or SLC51B
   Evidence: PMID 25210150, 26579438 Closed in the default model.

3975. 3-dehydro-deoxycholic acid transport via sodium cotransport
   2 Na+ [extracellular] + 3-dehydro-Deoxycholate [extracellular] => 2 Na+ [cytosol] + 3-dehydro-Deoxycholate [cytosol]
   Genes: SLC10A1 or SLC10A2
   Evidence: PMID 25210150, 26579438 Closed in the default model.

3976. 3-dehydro-lithocholic acid ABC bile acid transporter
   ATP [cytosol] + H2O [cytosol] + 3-dehydro-Lithocholate [cytosol] => ADP [cytosol] + H+ [cytosol] + Pi [cytosol] + 3-dehydro-Lithocholate [extracellular]
   Genes: ABCC2 or ABCB11 or ABCC3
   Evidence: PMID 25210150, 26579438 Closed in the default model.

3977. 3-dehydro-lithocholic acid transport via bicarbonate countertransport
   HCO3- [cytosol] + 3-dehydro-Lithocholate [extracellular] => HCO3- [extracellular] + 3-dehydro-Lithocholate [cytosol]
   Genes: SLCO1B3 or SLCO1B1 or SLC51A or SLC51B
   Evidence: PMID 25210150, 26579438 Closed in the default model.

3978. 3-dehydro-lithocholic acid transport via sodium cotransport
   2 Na+ [extracellular] + 3-dehydro-Lithocholate [extracellular] => 2 Na+ [cytosol] + 3-dehydro-Lithocholate [cytosol]
   Genes: SLC10A1 or SLC10A2
   Evidence: PMID 25210150, 26579438 Closed in the default model.

3979. 7-Dehydrochenodeoxycholic acid ABC bile acid transporter
   ATP [cytosol] + H2O [cytosol] + 7-Dehydrochenodeoxycholic acid; 7oxo-3alpha-hydroxy-5beta-cholan-24-oic acid [cytosol] => ADP [cytosol] + H+ [cytosol] + Pi [cytosol] + 7-Dehydrochenodeoxycholic acid; 7oxo-3alpha-hydroxy-5beta-cholan-24-oic acid [extracellular]
   Genes: ABCC2 or ABCB11 or ABCC3 or ABCC4
   Evidence: PMID 25210150, 26579438, 23506869 Closed in the default model.

3980. 7-Dehydrochenodeoxycholic acid transport via bicarbonate countertransport
   HCO3- [cytosol] + 7-Dehydrochenodeoxycholic acid; 7oxo-3alpha-hydroxy-5beta-cholan-24-oic acid [extracellular] => HCO3- [extracellular] + 7-Dehydrochenodeoxycholic acid; 7oxo-3alpha-hydroxy-5beta-cholan-24-oic acid [cytosol]
   Genes: SLCO1B3 or SLCO1B1 or SLC51A or SLC51B
   Evidence: PMID 25210150, 26579438 Closed in the default model.

3981. 7-Dehydrochenodeoxycholic acid transport via sodium cotransport
   2 Na+ [extracellular] + 7-Dehydrochenodeoxycholic acid; 7oxo-3alpha-hydroxy-5beta-cholan-24-oic acid [extracellular] => 2 Na+ [cytosol] + 7-Dehydrochenodeoxycholic acid; 7oxo-3alpha-hydroxy-5beta-cholan-24-oic acid [cytosol]
   Genes: SLC10A1 or SLC10A2
   Evidence: PMID 25210150, 26579438 Closed in the default model.

3982. 7-Dehydrocholic acid ABC bile acid transporter
   ATP [cytosol] + H2O [cytosol] + 7-Dehydrocholic acid; 7-Oxodeoxycholic acid; 7oxo-3alpha,12alpha-Dihydroxy-5beta-cholan-24-oic acid [cytosol] => ADP [cytosol] + H+ [cytosol] + Pi [cytosol] + 7-Dehydrocholic acid; 7-Oxodeoxycholic acid; 7oxo-3alpha,12alpha-Dihydroxy-5beta-cholan-24-oic acid [extracellular]
   Genes: ABCC2 or ABCB11 or ABCC3 or ABCC4
   Evidence: PMID 25210150, 26579438, 23506869 Closed in the default model.

3983. 7-Dehydrocholic acid transport via bicarbonate countertransport
   HCO3- [cytosol] + 7-Dehydrocholic acid; 7-Oxodeoxycholic acid; 7oxo-3alpha,12alpha-Dihydroxy-5beta-cholan-24-oic acid [extracellular] => HCO3- [extracellular] + 7-Dehydrocholic acid; 7-Oxodeoxycholic acid; 7oxo-3alpha,12alpha-Dihydroxy-5beta-cholan-24-oic acid [cytosol]
   Genes: SLCO1B3 or SLCO1B1 or SLC51A or SLC51B
   Evidence: PMID 25210150, 26579438 Closed in the default model.

3984. 7-Dehydrocholic acid transport via sodium cotransport
   2 Na+ [extracellular] + 7-Dehydrocholic acid; 7-Oxodeoxycholic acid; 7oxo-3alpha,12alpha-Dihydroxy-5beta-cholan-24-oic acid [extracellular] => 2 Na+ [cytosol] + 7-Dehydrocholic acid; 7-Oxodeoxycholic acid; 7oxo-3alpha,12alpha-Dihydroxy-5beta-cholan-24-oic acid [cytosol]
   Genes: SLC10A1 or SLC10A2
   Evidence: PMID 25210150, 26579438 Closed in the default model.

3985. Cholic acid 3-sulfate ABC bile acid transporter
   ATP [cytosol] + H2O [cytosol] + Cholic acid 3-sulfate [cytosol] => ADP [cytosol] + H+ [cytosol] + Pi [cytosol] + Cholic acid 3-sulfate [extracellular]
   Genes: ABCC2 or ABCC3 or ABCG2 or ABCC4
   Evidence: PMID 19131563, 25210150 Closed in the default model.

3986. Cholic acid 3-sulfate transport via bicarbonate countertransport
   HCO3- [cytosol] + Cholic acid 3-sulfate [extracellular] => HCO3- [extracellular] + Cholic acid 3-sulfate [cytosol]
   Genes: SLCO1B3 or SLCO1B1
   Evidence: PMID 19131563 Closed in the default model.

3987. Coprostanol ABC bile acid transporter
   ATP [cytosol] + H2O [cytosol] + Coprostanol [cytosol] => ADP [cytosol] + H+ [cytosol] + Pi [cytosol] + Coprostanol [extracellular]
   Genes: ABCC2 or ABCB11 or ABCC3 or ABCC4
   Evidence: PMID 25210150, 26579438, 23506869 Closed in the default model.

3988. Coprostanol transport via bicarbonate countertransport
   HCO3- [cytosol] + Coprostanol [extracellular] => HCO3- [extracellular] + Coprostanol [cytosol]
   Genes: SLCO1B3 or SLCO1B1 or SLC51A or SLC51B
   Evidence: PMID 25210150, 26579438 Closed in the default model.

3989. Coprostanol transport via sodium cotransport
   2 Na+ [extracellular] + Coprostanol [extracellular] => 2 Na+ [cytosol] + Coprostanol [cytosol]
   Genes: SLC10A1 or SLC10A2
   Evidence: PMID 25210150, 26579438 Closed in the default model.

3990. Deoxycholic acid 3-sulfate ABC bile acid transporter
   ATP [cytosol] + H2O [cytosol] + Deoxycholic acid 3-sulfate [cytosol] => ADP [cytosol] + H+ [cytosol] + Pi [cytosol] + Deoxycholic acid 3-sulfate [extracellular]
   Genes: ABCC2 or ABCC3 or ABCG2 or ABCC4
   Evidence: PMID 19131563, 25210150 Closed in the default model.

3991. Deoxycholic acid 3-sulfate transport via bicarbonate countertransport
   HCO3- [cytosol] + Deoxycholic acid 3-sulfate [extracellular] => HCO3- [extracellular] + Deoxycholic acid 3-sulfate [cytosol]
   Genes: SLCO1B3 or SLCO1B1
   Evidence: PMID 19131563 Closed in the default model.

3992. Glycocholic acid 3-sulfate ABC bile acid transporter
   ATP [cytosol] + H2O [cytosol] + Glycocholic acid 3-sulfate [cytosol] => ADP [cytosol] + H+ [cytosol] + Pi [cytosol] + Glycocholic acid 3-sulfate [extracellular]
   Genes: ABCC2 or ABCC3 or ABCG2 or ABCC4
   Evidence: PMID 19131563, 25210150 Closed in the default model.

3993. Glycocholic acid 3-sulfate transport via bicarbonate countertransport
   HCO3- [cytosol] + Glycocholic acid 3-sulfate [extracellular] => HCO3- [extracellular] + Glycocholic acid 3-sulfate [cytosol]
   Genes: SLCO1B3 or SLCO1B1
   Evidence: PMID 19131563 Closed in the default model.

3994. Glycochenodeoxycholic acid 3-sulfate ABC bile acid transporter
   ATP [cytosol] + H2O [cytosol] + Glycochenodeoxycholic acid 3-sulfate [cytosol] => ADP [cytosol] + H+ [cytosol] + Pi [cytosol] + Glycochenodeoxycholic acid 3-sulfate [extracellular]
   Genes: ABCC2 or ABCC3 or ABCG2 or ABCC4
   Evidence: PMID 19131563, 25210150 Closed in the default model.

3995. Glycochenodeoxycholic acid 3-sulfate via bicarbonate countertransport
   HCO3- [cytosol] + Glycochenodeoxycholic acid 3-sulfate [extracellular] => HCO3- [extracellular] + Glycochenodeoxycholic acid 3-sulfate [cytosol]
   Genes: SLCO1B3 or SLCO1B1
   Evidence: PMID 19131563 Closed in the default model.

3996. Glycodeoxycholic acid 3-sulfate ABC bile acid transporter
   ATP [cytosol] + H2O [cytosol] + Glycodeoxycholic acid 3-sulfate [cytosol] => ADP [cytosol] + H+ [cytosol] + Pi [cytosol] + Glycodeoxycholic acid 3-sulfate [extracellular]
   Genes: ABCC2 or ABCC3 or ABCG2 or ABCC4
   Evidence: PMID 19131563, 25210150 Closed in the default model.

3997. Glycodeoxycholic acid 3-sulfate via bicarbonate countertransport
   HCO3- [cytosol] + Glycodeoxycholic acid 3-sulfate [extracellular] => HCO3- [extracellular] + Glycodeoxycholic acid 3-sulfate [cytosol]
   Genes: SLCO1B3 or SLCO1B1
   Evidence: PMID 19131563 Closed in the default model.

3998. Glycoursodeoxycholic acid 3-sulfate ABC bile acid transporter
   ATP [cytosol] + H2O [cytosol] + Glycoursodeoxycholic acid 3-sulfate [cytosol] => ADP [cytosol] + H+ [cytosol] + Pi [cytosol] + Glycoursodeoxycholic acid 3-sulfate [extracellular]
   Genes: ABCC2 or ABCC3 or ABCG2 or ABCC4
   Evidence: PMID 19131563, 25210150 Closed in the default model.

3999. Glycoursodeoxycholic acid 3-sulfate via bicarbonate countertransport
   HCO3- [cytosol] + Glycoursodeoxycholic acid 3-sulfate [extracellular] => HCO3- [extracellular] + Glycoursodeoxycholic acid 3-sulfate [cytosol]
   Genes: SLCO1B3 or SLCO1B1
   Evidence: PMID 19131563 Closed in the default model.

4000. hyocholic acid ABC bile acid transporter
   ATP [cytosol] + H2O [cytosol] + Hyocholic acid; gamma-Muricholate [cytosol] => ADP [cytosol] + H+ [cytosol] + Pi [cytosol] + Hyocholic acid; gamma-Muricholate [extracellular]
   Genes: ABCC2 or ABCB11 or ABCC3
   Evidence: PMID 25210150, 26579438 Closed in the default model.

4001. hyocholic acid transport via bicarbonate countertransport
   HCO3- [cytosol] + Hyocholic acid; gamma-Muricholate [extracellular] => HCO3- [extracellular] + Hyocholic acid; gamma-Muricholate [cytosol]
   Genes: SLCO1B3 or SLCO1B1 or SLC51A or SLC51B
   Evidence: PMID 25210150, 26579438 Closed in the default model.

4002. Bile salt transport (hyocholic acid)
   Hyocholic acid; gamma-Muricholate [cytosol] => Hyocholic acid; gamma-Muricholate [endoplasmic reticulum]
   Evidence: PMID 15975683 Closed in the default model.

4003. hyocholic acid transport via sodium cotransport
   2 Na+ [extracellular] + Hyocholic acid; gamma-Muricholate [extracellular] => 2 Na+ [cytosol] + Hyocholic acid; gamma-Muricholate [cytosol]
   Genes: SLC10A1 or SLC10A2
   Evidence: PMID 25210150, 26579438 Closed in the default model.

4004. Isochenodeoxycholic acid ABC bile acid transporter
   ATP [cytosol] + H2O [cytosol] + Isochenodeoxycholic acid; 3beta,7alpha-Dihydroxy-5beta-cholanic acid [cytosol] => ADP [cytosol] + H+ [cytosol] + Pi [cytosol] + Isochenodeoxycholic acid; 3beta,7alpha-Dihydroxy-5beta-cholanic acid [extracellular]
   Genes: ABCC2 or ABCB11 or ABCC3 or ABCC4
   Evidence: PMID 25210150, 26579438, 23506869 Closed in the default model.

4005. Isochenodeoxycholic acid transport via bicarbonate countertransport
   HCO3- [cytosol] + Isochenodeoxycholic acid; 3beta,7alpha-Dihydroxy-5beta-cholanic acid [extracellular] => HCO3- [extracellular] + Isochenodeoxycholic acid; 3beta,7alpha-Dihydroxy-5beta-cholanic acid [cytosol]
   Genes: SLCO1B3 or SLCO1B1 or SLC51A or SLC51B
   Evidence: PMID 25210150, 26579438 Closed in the default model.

4006. Isochenodeoxycholic acid transport via sodium cotransport
   2 Na+ [extracellular] + Isochenodeoxycholic acid; 3beta,7alpha-Dihydroxy-5beta-cholanic acid [extracellular] => 2 Na+ [cytosol] + Isochenodeoxycholic acid; 3beta,7alpha-Dihydroxy-5beta-cholanic acid [cytosol]
   Genes: SLC10A1 or SLC10A2
   Evidence: PMID 25210150, 26579438 Closed in the default model.

4007. Isocholic acid ABC bile acid transporter
   ATP [cytosol] + H2O [cytosol] + Isochenodeoxycholic acid; 3beta,7alpha,12alpha-Trihydroxy-5beta-cholanic acid [cytosol] => ADP [cytosol] + H+ [cytosol] + Pi [cytosol] + Isochenodeoxycholic acid; 3beta,7alpha,12alpha-Trihydroxy-5beta-cholanic acid [extracellular]
   Genes: ABCC2 or ABCB11 or ABCC3 or ABCC4
   Evidence: PMID 25210150, 26579438, 23506869 Closed in the default model.

4008. Isocholic acid transport via bicarbonate countertransport
   HCO3- [cytosol] + Isochenodeoxycholic acid; 3beta,7alpha,12alpha-Trihydroxy-5beta-cholanic acid [extracellular] => HCO3- [extracellular] + Isochenodeoxycholic acid; 3beta,7alpha,12alpha-Trihydroxy-5beta-cholanic acid [cytosol]
   Genes: SLCO1B3 or SLCO1B1 or SLC51A or SLC51B
   Evidence: PMID 25210150, 26579438 Closed in the default model.

4009. Isocholic acid transport via sodium cotransport
   2 Na+ [extracellular] + Isochenodeoxycholic acid; 3beta,7alpha,12alpha-Trihydroxy-5beta-cholanic acid [extracellular] => 2 Na+ [cytosol] + Isochenodeoxycholic acid; 3beta,7alpha,12alpha-Trihydroxy-5beta-cholanic acid [cytosol]
   Genes: SLC10A1 or SLC10A2
   Evidence: PMID 25210150, 26579438 Closed in the default model.

4010. Lithocholic acid 3-sulfate ABC bile acid transporter
   ATP [cytosol] + H2O [cytosol] + Lithocholic acid 3-sulfate [cytosol] => ADP [cytosol] + H+ [cytosol] + Pi [cytosol] + Lithocholic acid 3-sulfate [extracellular]
   Genes: ABCC2 or ABCC3 or ABCG2 or ABCC4
   Evidence: PMID 19131563, 25210150 Closed in the default model.

4011. Lithocholic acid 3-sulfate transport via bicarbonate countertransport
   HCO3- [cytosol] + Lithocholic acid 3-sulfate [extracellular] => HCO3- [extracellular] + Lithocholic acid 3-sulfate [cytosol]
   Genes: SLCO1B3 or SLCO1B1
   Evidence: PMID 19131563 Closed in the default model.

4012. Taurocholic acid 3-sulfate ABC bile acid transporter
   ATP [cytosol] + H2O [cytosol] + Taurocholic acid 3-sulfate [cytosol] => ADP [cytosol] + H+ [cytosol] + Pi [cytosol] + Taurocholic acid 3-sulfate [extracellular]
   Genes: ABCC2 or ABCC3 or ABCG2 or ABCC4
   Evidence: PMID 19131563, 25210150 Closed in the default model.

4013. Taurocholic acid 3-sulfate transport via bicarbonate countertransport
   HCO3- [cytosol] + Taurocholic acid 3-sulfate [extracellular] => HCO3- [extracellular] + Taurocholic acid 3-sulfate [cytosol]
   Genes: SLCO1B3 or SLCO1B1
   Evidence: PMID 19131563 Closed in the default model.

4014. Taurochenodeoxycholic acid 3-sulfate ABC bile acid transporter
   ATP [cytosol] + H2O [cytosol] + Taurochenodeoxycholic acid 3-sulfate [cytosol] => ADP [cytosol] + H+ [cytosol] + Pi [cytosol] + Taurochenodeoxycholic acid 3-sulfate [extracellular]
   Genes: ABCC2 or ABCC3 or ABCG2 or ABCC4
   Evidence: PMID 19131563, 25210150 Closed in the default model.

4015. Taurochenodeoxycholic acid 3-sulfate transport via bicarbonate countertransport
   HCO3- [cytosol] + Taurochenodeoxycholic acid 3-sulfate [extracellular] => HCO3- [extracellular] + Taurochenodeoxycholic acid 3-sulfate [cytosol]
   Genes: SLCO1B3 or SLCO1B1
   Evidence: PMID 19131563 Closed in the default model.

4016. Taurodeoxycholic acid 3-sulfate ABC bile acid transporter
   ATP [cytosol] + H2O [cytosol] + Taurodeoxycholic acid 3-sulfate [cytosol] => ADP [cytosol] + H+ [cytosol] + Pi [cytosol] + Taurodeoxycholic acid 3-sulfate [extracellular]
   Genes: ABCC2 or ABCC3 or ABCG2 or ABCC4
   Evidence: PMID 19131563, 25210150 Closed in the default model.

4017. Taurodeoxycholic acid 3-sulfate transport via bicarbonate countertransport
   HCO3- [cytosol] + Taurodeoxycholic acid 3-sulfate [extracellular] => HCO3- [extracellular] + Taurodeoxycholic acid 3-sulfate [cytosol]
   Genes: SLCO1B3 or SLCO1B1
   Evidence: PMID 19131563 Closed in the default model.

4018. taurohyocholic acid ABC bile acid transporter
   ATP [cytosol] + H2O [cytosol] + Taurohyocholic acid; N-(3alpha,6alpha,7alpha-Trihydroxy-5beta-cholan-24-oyl)taurine [cytosol] => ADP [cytosol] + H+ [cytosol] + Pi [cytosol] + Taurohyocholic acid; N-(3alpha,6alpha,7alpha-Trihydroxy-5beta-cholan-24-oyl)taurine [extracellular]
   Genes: ABCC2 or ABCB11 or ABCC3
   Evidence: PMID 25210150, 26579438 Closed in the default model.

4019. taurohyocholic acid transport via bicarbonate countertransport
   HCO3- [cytosol] + Taurohyocholic acid; N-(3alpha,6alpha,7alpha-Trihydroxy-5beta-cholan-24-oyl)taurine [extracellular] => HCO3- [extracellular] + Taurohyocholic acid; N-(3alpha,6alpha,7alpha-Trihydroxy-5beta-cholan-24-oyl)taurine [cytosol]
   Genes: SLCO1B3 or SLCO1B1 or SLC51A or SLC51B
   Evidence: PMID 25210150, 26579438 Closed in the default model.

4020. taurohyocholic acid transport via sodium cotransport
   2 Na+ [extracellular] + Taurohyocholic acid; N-(3alpha,6alpha,7alpha-Trihydroxy-5beta-cholan-24-oyl)taurine [extracellular] => 2 Na+ [cytosol] + Taurohyocholic acid; N-(3alpha,6alpha,7alpha-Trihydroxy-5beta-cholan-24-oyl)taurine [cytosol]
   Genes: SLC10A1 or SLC10A2
   Evidence: PMID 25210150, 26579438 Closed in the default model.

4021. Tauroursodeoxycholic acid 3-sulfate ABC bile acid transporter
   ATP [cytosol] + H2O [cytosol] + Tauroursodeoxycholic acid 3-sulfate [cytosol] => ADP [cytosol] + H+ [cytosol] + Pi [cytosol] + Tauroursodeoxycholic acid 3-sulfate [extracellular]
   Genes: ABCC2 or ABCC3 or ABCG2 or ABCC4
   Evidence: PMID 19131563, 25210150 Closed in the default model.

4022. Tauroursodeoxycholic acid 3-sulfate transport via bicarbonate countertransport
   HCO3- [cytosol] + Tauroursodeoxycholic acid 3-sulfate [extracellular] => HCO3- [extracellular] + Tauroursodeoxycholic acid 3-sulfate [cytosol]
   Genes: SLCO1B3 or SLCO1B1
   Evidence: PMID 19131563 Closed in the default model.

4023. Ursocholic acid ABC bile acid transporter
   ATP [cytosol] + H2O [cytosol] + Ursocholic acid; 3alpha,7beta,12alpha-Trihydroxy-5beta-cholan-24-oic acid; 3alpha,7beta,12alpha-Trihydroxy-5beta-cholanic acid; 7beta-Hydroxyisocholic acid; 7-Epicholic acid [cytosol] => ADP [cytosol] + H+ [cytosol] + Pi [cytosol] + Ursocholic acid; 3alpha,7beta,12alpha-Trihydroxy-5beta-cholan-24-oic acid; 3alpha,7beta,12alpha-Trihydroxy-5beta-cholanic acid; 7beta-Hydroxyisocholic acid; 7-Epicholic acid [extracellular]
   Genes: ABCC2 or ABCB11 or ABCC3 or ABCC4
   Evidence: PMID 25210150, 26579438, 23506869 Closed in the default model.

4024. Ursocholic acid transport via bicarbonate countertransport
   HCO3- [cytosol] + Ursocholic acid; 3alpha,7beta,12alpha-Trihydroxy-5beta-cholan-24-oic acid; 3alpha,7beta,12alpha-Trihydroxy-5beta-cholanic acid; 7beta-Hydroxyisocholic acid; 7-Epicholic acid [extracellular] => HCO3- [extracellular] + Ursocholic acid; 3alpha,7beta,12alpha-Trihydroxy-5beta-cholan-24-oic acid; 3alpha,7beta,12alpha-Trihydroxy-5beta-cholanic acid; 7beta-Hydroxyisocholic acid; 7-Epicholic acid [cytosol]
   Genes: SLCO1B3 or SLCO1B1 or SLC51A or SLC51B
   Evidence: PMID 25210150, 26579438 Closed in the default model.

4025. Ursocholic acid transport via sodium cotransport
   2 Na+ [extracellular] + Ursocholic acid; 3alpha,7beta,12alpha-Trihydroxy-5beta-cholan-24-oic acid; 3alpha,7beta,12alpha-Trihydroxy-5beta-cholanic acid; 7beta-Hydroxyisocholic acid; 7-Epicholic acid [extracellular] => 2 Na+ [cytosol] + Ursocholic acid; 3alpha,7beta,12alpha-Trihydroxy-5beta-cholan-24-oic acid; 3alpha,7beta,12alpha-Trihydroxy-5beta-cholanic acid; 7beta-Hydroxyisocholic acid; 7-Epicholic acid [cytosol]
   Genes: SLC10A1 or SLC10A2
   Evidence: PMID 25210150, 26579438 Closed in the default model.

4026. MAR10082
   ATP [cytosol] + H2O [cytosol] + omega-muricholic acid [cytosol] => ADP [cytosol] + H+ [cytosol] + Pi [cytosol] + omega-muricholic acid [extracellular]
   Genes: ABCB11 or ABCC3
   Evidence: PMID 17404808, 19498215 Closed in the default model.

4027. MAR10118
   2 Na+ [extracellular] + omega-muricholic acid [extracellular] => 2 Na+ [cytosol] + omega-muricholic acid [cytosol]
   Genes: SLC10A1
   Evidence: PMID 17404808, 19498215 Closed in the default model.

4028. MAR10103
   ATP [cytosol] + H2O [cytosol] + hyocholic acid [cytosol] => ADP [cytosol] + H+ [cytosol] + Pi [cytosol] + hyocholic acid [extracellular]
   Genes: ABCB11 or ABCC3
   Evidence: PMID 17404808, 19498215 Closed in the default model.

Subsystem: Transport reactions